One subsystem of Model Exported from COBRA Toolbox (emilpaulitz/PCM), a genome-scale metabolic model of an organism or community that the file does not name: 7 reactions and 24 genes.

reaction | equation | compartment | EC | gene rule | PMID
L-Valine:2-oxoglutarate aminotransferase | alpha-Ketoglutarate, 2-Oxoglutarate + L-Valine <-> Glutamate + 3-Methyl-2-oxobutanoate | chloroplast | 2.6.1.42 | CFC21_002162 or CFC21_011835 or CFC21_018425 or CFC21_024867 or CFC21_059583 or CFC21_063619 or CFC21_069138 | -
2,3-Dihydroxy-3-methylbutanoate hydro-lyase | (R)-2,3-dihydroxy-3-methylbutanoate <-> H2O, water + 3-Methyl-2-oxobutanoate | chloroplast | 4.2.1.9 | CFC21_097837 or CFC21_102828 or CFC21_109219 or lcl_CM022229.1_prot_KAF7095730.1_3382 or lcl_CM022230.1_prot_KAF7101505.1_2309 or lcl_CM022230.1_prot_KAF7101506.1_2308 or lcl_CM022231.1_prot_KAF7108832.1_3419 | -
(R)-2,3-Dihydroxy-3-methylbutanoate hydro-lyase | (R)-2,3-dihydroxy-3-methylbutanoate <-> H2O, water + 3-Methyl-2-oxobutanoate | chloroplast | 4.2.1.9 | CFC21_097837 or CFC21_102828 or CFC21_109219 or lcl_CM022229.1_prot_KAF7095730.1_3382 or lcl_CM022230.1_prot_KAF7101505.1_2309 or lcl_CM022230.1_prot_KAF7101506.1_2308 or lcl_CM022231.1_prot_KAF7108832.1_3419 | -
pyruvate:pyruvate acetaldehydetransferase (decarboxylating); | 2 Pyruvate + H+, proton -> CO2, carbon dioxide + 2-Acetolactate | chloroplast | 2.2.1.6 | CFC21_084286 or CFC21_089060 or CFC21_093487 | -
2,3-Dihydroxy-3-methylbutanoate:NADP+ oxidoreductase (isomerizing) | NADPH + H+, proton + 2-Acetolactate <-> NADP+ + (R)-2,3-dihydroxy-3-methylbutanoate | chloroplast | 1.1.1.86 | CFC21_004241 or CFC21_009173 or CFC21_013929 or lcl_CM022211.1_prot_KAF6986498.1_5111 or lcl_CM022212.1_prot_KAF6992152.1_5409 or lcl_CM022213.1_prot_KAF6997741.1_5264 or lcl_CM022213.1_prot_KAF6997742.1_5263 | -
(R)-2,3-dihydroxy-3-methylbutanoate:NADP+ oxidoreductase (isomerizing) | NADP+ + (R)-2,3-dihydroxy-3-methylbutanoate <-> NADPH + H+, proton + 2-Acetolactate | chloroplast | 1.1.1.86 | CFC21_004241 or CFC21_009173 or CFC21_013929 or lcl_CM022211.1_prot_KAF6986498.1_5111 or lcl_CM022212.1_prot_KAF6992152.1_5409 or lcl_CM022213.1_prot_KAF6997741.1_5264 or lcl_CM022213.1_prot_KAF6997742.1_5263 | -
pyruvate:pyruvate acetaldehydetransferase (decarboxylating); | 2 Pyruvate + H+, proton -> CO2, carbon dioxide + 2-Acetolactate | chloroplast | 2.2.1.6 | CFC21_084286 or CFC21_089060 or CFC21_093487 | -

Genes: CFC21_084286, CFC21_089060, CFC21_093487, CFC21_097837, CFC21_102828, CFC21_109219, lcl_CM022229.1_prot_KAF7095730.1_3382, lcl_CM022230.1_prot_KAF7101505.1_2309, lcl_CM022230.1_prot_KAF7101506.1_2308, lcl_CM022231.1_prot_KAF7108832.1_3419, CFC21_002162, CFC21_011835, CFC21_018425, CFC21_024867, CFC21_059583, CFC21_063619, CFC21_069138, CFC21_004241, CFC21_009173, CFC21_013929, lcl_CM022211.1_prot_KAF6986498.1_5111, lcl_CM022212.1_prot_KAF6992152.1_5409, lcl_CM022213.1_prot_KAF6997741.1_5264, lcl_CM022213.1_prot_KAF6997742.1_5263

Subsystem: MetaCyc:L-valine biosynthesis